218538.0 (lanl/friendlyNets): Valine, leucine and isoleucine degradation
Organism: Dialister invisus
5 reactions and 10 genes.
The model file names no subsystems; reactions are grouped by the subsystem or pathway that their identifiers have in BiGG, VMH, KEGG or MetaCyc, so a group may be only a fragment of its pathway.

reaction | equation | compartment | EC | gene rule | PMID
Propanoyl-CoA:carbon-dioxide ligase (ADP-forming) | Propionyl-CoA + ATP + H2CO3 => D-methylmalonyl-CoA + ADP + Phosphate + H+ | cytosol | 6.4.1.3 | MBF1129579.1 | -
Methylmalonyl-CoA epimerase | L-methylmalonyl-CoA <=> D-methylmalonyl-CoA | cytosol | 5.1.99.1 | MBF1129580.1 | -
(S)-3-Hydroxyisobutyryl-CoA hydro-lyase | Methacrylyl-CoA + H2O <=> (S)-3-Hydroxyisobutyryl-CoA | cytosol | 4.2.1.17 | MBF1130048.1 or MBF1129915.1 | -
(2S,3S)-3-Hydroxy-2-methylbutanoyl-CoA hydro-liase | 2-methyl-3-hydroxy-butyryl-CoA <=> Tiglyl-CoA + H2O | cytosol | 4.2.1.17 | MBF1130048.1 or MBF1129915.1 | -
(R)-Methylmalonyl-CoA CoA-carbonylmutase | L-methylmalonyl-CoA <=> Succinyl-CoA | cytosol | 5.4.99.2 | MBF1129583.1 or MBF1129576.1 or MBF1129987.1 or MBF1129575.1 or MBF1130360.1 or MBF1129986.1 | -